One subsystem of Path2Models BMID000000141918, a genome-scale metabolic model of Corynebacterium jeikeium (strain K411): 1 reaction and 2 genes.
The model assigns no subsystems; reactions are grouped by the KEGG pathway of their KEGG reaction, so a group may be only a fragment of its pathway. Arrows are two-way because the pipeline did not curate directions.

1. R05146, EC 2.3.1.-
   (KDO)2-(lauroyl)-lipid IVA + holo-[acyl-carrier protein] ⇌ a dodecanoyl-[acp] + (KDO)2-lipid IVA  (intracellular)
   Genes: jk1063 or MetaCyc_GJ8V_1098_MONOMER

Genes: jk1063, MetaCyc_GJ8V_1098_MONOMER

Subsystem: Lipopolysaccharide biosynthesis